C_symbiosum (DriesClose/Validation-PaRMMoSaHN): phosphatidylcholine acyl editing
Organism: an organism or community that the file does not name
33 reactions.

1. Butanoate:CoA ligase (AMP-forming) (rxn00873_c0), EC 6.2.1.3
   ATP + CoA + Butyrate -> PPi + H+ + AMP + Butyryl-CoA  (cytosol)

2. Palmitate:CoA ligase (AMP-forming) (rxn00947_c0), EC 6.2.1.3
   ATP + CoA + Palmitate -> PPi + H+ + AMP + Palmitoyl-CoA  (cytosol)

3. FACOAL140(ISO) (rxn05247_c0), EC 6.2.1.3
   ATP + CoA + fa1 -> PPi + AMP + fa1coa  (cytosol)

4. FACOAL150(anteiso) (rxn05248_c0), EC 6.2.1.3
   ATP + CoA + fa4 -> PPi + AMP + fa4coa  (cytosol)

5. FACOAL150(ISO) (rxn05249_c0), EC 6.2.1.3
   ATP + CoA + fa3 -> PPi + AMP + fa3coa  (cytosol)

6. FACOAL160(ISO) (rxn05250_c0), EC 6.2.1.3
   ATP + CoA + fa6 -> PPi + AMP + fa6coa  (cytosol)

7. FACOAL170(anteiso) (rxn05251_c0), EC 6.2.1.3
   ATP + CoA + fa12 -> PPi + AMP + fa12coa  (cytosol)

8. FACOAL170(ISO) (rxn05252_c0), EC 6.2.1.3
   ATP + CoA + fa11 -> PPi + AMP + fa11coa  (cytosol)

9. acyl-coenzyme A ligase (rxn05736_c0), EC 6.2.1.3
   ATP + CoA + Myristic acid -> PPi + H+ + AMP + Myristoyl-CoA  (cytosol)

10. fatty-acid-CoA ligase (decanoate transport via vectoral Co-A coupling) (rxn08448_c0), EC 6.2.1.3
   ATP [cytosol] + CoA [cytosol] + H+ [extracellular space] + Decanoate [extracellular space] -> PPi [cytosol] + 2 H+ [cytosol] + AMP [cytosol] + Decanoyl-CoA [cytosol]

11. fatty-acid-CoA ligase (dodecanoate transport via vectoral Co-A coupling) (rxn08449_c0), EC 6.2.1.3
   ATP [cytosol] + CoA [cytosol] + H+ [extracellular space] + ddca [extracellular space] -> PPi [cytosol] + 2 H+ [cytosol] + AMP [cytosol] + Lauroyl-CoA [cytosol]

12. fatty-acid-CoA ligase (tetradecanoate transport via vectoral Co-A coupling) (rxn08450_c0), EC 6.2.1.3
   ATP [cytosol] + CoA [cytosol] + H+ [extracellular space] + Myristic acid [extracellular space] -> PPi [cytosol] + 2 H+ [cytosol] + AMP [cytosol] + Myristoyl-CoA [cytosol]

13. fatty-acid-CoA ligase (tetradecenoate transport via vectoral Co-A coupling) (rxn08451_c0), EC 6.2.1.3
   ATP [cytosol] + CoA [cytosol] + H+ [extracellular space] + tetradecenoate [extracellular space] -> PPi [cytosol] + H+ [cytosol] + AMP [cytosol] + Tetradecenoyl-CoA [cytosol]

14. fatty-acid-CoA ligase (hexadecanoate transport via vectoral Co-A coupling) (rxn08452_c0), EC 6.2.1.3
   ATP [cytosol] + CoA [cytosol] + H+ [extracellular space] + Palmitate [extracellular space] -> PPi [cytosol] + 2 H+ [cytosol] + AMP [cytosol] + Palmitoyl-CoA [cytosol]

15. fatty-acid-CoA ligase (hexadecenoate transport via vectoral Co-A coupling) (rxn08453_c0), EC 6.2.1.3
   ATP [cytosol] + CoA [cytosol] + H+ [extracellular space] + hexadecenoate [extracellular space] -> PPi [cytosol] + H+ [cytosol] + AMP [cytosol] + Hexadecenoyl-CoA [cytosol]

16. fatty-acid-CoA ligase (octadecanoate transport via vectoral Co-A coupling) (rxn08454_c0), EC 6.2.1.3
   ATP [cytosol] + CoA [cytosol] + H+ [extracellular space] + ocdca [extracellular space] -> PPi [cytosol] + 2 H+ [cytosol] + AMP [cytosol] + strcoa [cytosol]

17. fatty-acid-CoA ligase (octadecenoate transport via vectoral Co-A coupling) (rxn08455_c0), EC 6.2.1.3
   ATP [cytosol] + CoA [cytosol] + H+ [extracellular space] + octadecenoate [extracellular space] -> PPi [cytosol] + H+ [cytosol] + AMP [cytosol] + Octadecenoyl-CoA [cytosol]

18. fatty-acid-CoA ligase (hexanoate transport via vectoral Co-A coupling) (rxn08456_c0), EC 6.2.1.3
   ATP [cytosol] + CoA [cytosol] + H+ [extracellular space] + Hexanoate [extracellular space] -> PPi [cytosol] + 2 H+ [cytosol] + AMP [cytosol] + Hexanoyl-CoA [cytosol]

19. fatty-acid-CoA ligase (octanoate transport via vectoral Co-A coupling) (rxn08457_c0), EC 6.2.1.3
   ATP [cytosol] + CoA [cytosol] + H+ [extracellular space] + octanoate [extracellular space] -> PPi [cytosol] + 2 H+ [cytosol] + AMP [cytosol] + Octanoyl-CoA [cytosol]

20. octanoyl-CoA ligase (rxn09444_c0), EC 6.2.1.3
   ATP + CoA + octanoate -> PPi + H+ + AMP + Octanoyl-CoA  (cytosol)

21. fatty-acid--CoA ligase (octadecynoate) (rxn09447_c0), EC 6.2.1.3
   ATP + CoA + octadecynoate -> PPi + AMP + Octadecynoyl-CoA  (cytosol)

22. acyl-coenzyme A ligase (rxn09449_c0), EC 6.2.1.3
   ATP + CoA + ocdca -> PPi + H+ + AMP + strcoa  (cytosol)

23. acyl-coenzyme A ligase (rxn09452_c0), EC 6.2.1.3
   ATP + CoA + ddca -> PPi + H+ + AMP + Lauroyl-CoA  (cytosol)

24. fatty-acid--CoA ligase (decanoate), peroxisomal (rxn09453_c0), EC 6.2.1.3
   ATP + CoA + Decanoate -> PPi + H+ + AMP + Decanoyl-CoA  (cytosol)

25. fatty-acid--CoA ligase (Iso-C16:1) (rxn10019_c0), EC 6.2.1.3
   ATP + CoA + Fatty acid (Iso-C16:1) <-> PPi + H+ + AMP + Iso-C16:1 CoA  (cytosol)

26. fatty-acid--CoA ligase (anteiso-C17:1) (rxn10020_c0), EC 6.2.1.3
   ATP + CoA + Fatty acid (Anteiso-C17:1) <-> PPi + H+ + AMP + Anteiso-C17:1 CoA  (cytosol)

27. fatty-acid--CoA ligase (Iso-C17:1) (rxn10021_c0), EC 6.2.1.3
   ATP + CoA + Fatty acid (Iso-C17:1) <-> PPi + H+ + AMP + Iso-C17:1 CoA  (cytosol)

28. fatty-acid--CoA ligase (Iso-C14:0) (rxn10404_c0), EC 6.2.1.3
   ATP + CoA + fa1 -> PPi + AMP + Iso-C14:0 CoA  (cytosol)

29. fatty-acid--CoA ligase (anteiso-C15:0) (rxn10405_c0), EC 6.2.1.3
   ATP + CoA + fa4 -> PPi + AMP + Anteiso-C15:0 CoA  (cytosol)

30. fatty-acid--CoA ligase (Iso-C15:0) (rxn10406_c0), EC 6.2.1.3
   ATP + CoA + fa3 -> PPi + AMP + Iso-C15:0 CoA  (cytosol)

31. fatty-acid--CoA ligase (Iso-C16:0) (rxn10407_c0), EC 6.2.1.3
   ATP + CoA + fa6 -> PPi + AMP + Iso-C16:0 CoA  (cytosol)

32. fatty-acid--CoA ligase (Iso-C17:0) (rxn10409_c0), EC 6.2.1.3
   ATP + CoA + fa11 -> PPi + AMP + Iso-C17:0 CoA  (cytosol)

33. acyl coa transferase (c18:1(c9)) (rxn12282_c0), EC 6.2.1.3
   ATP + CoA + Oleate -> PPi + H+ + AMP + cis-octadec-9-enoyl-coa  (cytosol)